dTDP-L-daunosamine biosynthesis in Hoylesella buccalis ATCC 35310
Subsystem of Generated by homology with MetaCyc database (JunGeng/Microbiota-D3), a genome-scale metabolic model of Hoylesella buccalis ATCC 35310. It holds 3 reactions and 3 genes.

1. glucose-1-phosphate thymidylyltransferase;dTDP-glucose pyrophosphorylase (DTDPGLUCOSEPP-RXN), EC 2.7.7.24
   alpha-D-glucopyranose 1-phosphate + H+ + dTTP => dTDP-alpha-D-glucose + diphosphate  (system)
   Genes: WP_004350591.1

2. dTDP-glucose 4,6-dehydratase;dTDP-D-glucose 4,6-dehydratase;dTDP-glucose-4,6-dehydratase (DTDPGLUCDEHYDRAT-RXN), EC 4.2.1.46
   dTDP-alpha-D-glucose => dTDP-4-dehydro-6-deoxy-alpha-D-glucopyranose + H2O  (system)
   Genes: WP_004349806.1

3. dTDP-4-dehydro-6-deoxy-alpha-D-glucose 3,5-epimerase;dTDP-4-dehydrorhamnose 3,5-epimerase;dTDP-4-keto-6-deoxyglucose 3,5-epimerase;dTDP-4-dehydro-6-deoxy-glucose-3,5-epimerase;dTDP-alpha-L-rhamnose synthase (DTDPDEHYDRHAMEPIM-RXN), EC 5.1.3.13
   dTDP-4-dehydro-6-deoxy-alpha-D-glucopyranose => dTDP-4-dehydro-beta-L-rhamnose  (system)
   Genes: WP_004348823.1